One subsystem of EMBL GEMs Intestinimonas butyriciproducens AF211, a genome-scale metabolic model of Intestinimonas butyriciproducens AF211: 107 reactions and 38 genes.
The model file names no subsystems; reactions are grouped by the subsystem or pathway that their identifiers have in BiGG, VMH, KEGG or MetaCyc, so a group may be only a fragment of its pathway.

1. 3-oxoacyl-[acyl-carrier-protein] reductase (n-C4:0), EC 1.1.1.100
   Acetoacetyl-ACP + H+ + NADPH <=> (3R)-3-Hydroxyacyl-[acyl-carrier protein] + NADP+  (cytosol)
   Genes: WP_033119239.1 or WP_058116961.1 or WP_058118101.1

2. 3-hydroxyacyl-[acyl-carrier-protein] dehydratase (n-C4:0), EC 4.2.1.58
   (3R)-3-Hydroxyacyl-[acyl-carrier protein] => But-2-enoyl-[acyl-carrier protein] + H2O  (cytosol)
   Genes: fabZ [WP_058118099_1]

3. Enoyl-[acyl-carrier-protein] reductase (NADH) (n-C4:0), EC 2.3.1.-
   But-2-enoyl-[acyl-carrier protein] + H+ + NADH => Butyryl-ACP (n-C4:0ACP) + NAD+  (cytosol)
   Genes: WP_058118102.1

4. 3-oxoacyl-[acyl-carrier-protein] synthase (n-C6:0), EC 2.3.1.86
   Butyryl-ACP (n-C4:0ACP) + H+ + Malonyl-[acyl-carrier protein] => 3-Oxohexanoyl-[acyl-carrier protein] + Acyl carrier protein + CO2  (cytosol)
   Genes: fabF [WP_058118100_1] or WP_058118103.1

5. 3-oxoacyl-[acyl-carrier-protein] reductase (n-C6:0), EC 2.3.1.86
   3-Oxohexanoyl-[acyl-carrier protein] + H+ + NADPH <=> (R)-3-Hydroxyhexanoyl-[acyl-carrier protein] + NADP+  (cytosol)
   Genes: WP_033119239.1 or WP_058116961.1 or WP_058118101.1

6. 3-hydroxyacyl-[acyl-carrier-protein] dehydratase (n-C6:0), EC 4.2.1.59
   (R)-3-Hydroxyhexanoyl-[acyl-carrier protein] => H2O + Trans-Hex-2-enoyl-[acyl-carrier protein]  (cytosol)
   Genes: fabZ [WP_058118099_1]

7. Enoyl-[acyl-carrier-protein] reductase (NADH) (n-C6:0), EC 2.3.1.-
   H+ + NADH + Trans-Hex-2-enoyl-[acyl-carrier protein] => Hexanoyl-ACP (n-C6:0ACP) + NAD+  (cytosol)
   Genes: WP_058118102.1

8. 3-oxoacyl-[acyl-carrier-protein] synthase (n-C8:0), EC 2.3.1.86
   H+ + Hexanoyl-ACP (n-C6:0ACP) + Malonyl-[acyl-carrier protein] => 3-Oxooctanoyl-[acyl-carrier protein] + Acyl carrier protein + CO2  (cytosol)
   Genes: fabF [WP_058118100_1] or WP_058118103.1

9. 3-oxoacyl-[acyl-carrier-protein] reductase (n-C8:0), EC 2.3.1.86
   3-Oxooctanoyl-[acyl-carrier protein] + H+ + NADPH <=> (R)-3-Hydroxyoctanoyl-[acyl-carrier protein] + NADP+  (cytosol)
   Genes: WP_033119239.1 or WP_058116961.1 or WP_058118101.1

10. 3-hydroxyacyl-[acyl-carrier-protein] dehydratase (n-C8:0), EC 4.2.1.59
   (R)-3-Hydroxyoctanoyl-[acyl-carrier protein] => H2O + Trans-Oct-2-enoyl-[acyl-carrier protein]  (cytosol)
   Genes: fabZ [WP_058118099_1]

11. Enoyl-[acyl-carrier-protein] reductase (NADH) (n-C8:0), EC 2.3.1.-
   H+ + NADH + Trans-Oct-2-enoyl-[acyl-carrier protein] => NAD+ + Octanoyl-ACP (n-C8:0ACP)  (cytosol)
   Genes: WP_058118102.1

12. 3-oxoacyl-[acyl-carrier-protein] synthase (n-C10:0), EC 2.3.1.86
   H+ + Malonyl-[acyl-carrier protein] + Octanoyl-ACP (n-C8:0ACP) => 3-Oxodecanoyl-[acyl-carrier protein] + Acyl carrier protein + CO2  (cytosol)
   Genes: fabF [WP_058118100_1] or WP_058118103.1

13. 3-oxoacyl-[acyl-carrier-protein] reductase (n-C10:0), EC 2.3.1.86
   3-Oxodecanoyl-[acyl-carrier protein] + H+ + NADPH <=> (R)-3-Hydroxydecanoyl-[acyl-carrier protein] + NADP+  (cytosol)
   Genes: WP_033119239.1 or WP_058116961.1 or WP_058118101.1

14. 3-hydroxyacyl-[acyl-carrier-protein] dehydratase (n-C10:0), EC 4.2.1.59
   (R)-3-Hydroxydecanoyl-[acyl-carrier protein] => H2O + Trans-Dec-2-enoyl-[acyl-carrier protein]  (cytosol)
   Genes: fabZ [WP_058118099_1]

15. Enoyl-[acyl-carrier-protein] reductase (NADH) (n-C10:0), EC 2.3.1.-
   H+ + NADH + Trans-Dec-2-enoyl-[acyl-carrier protein] => Decanoyl-ACP (n-C10:0ACP) + NAD+  (cytosol)
   Genes: WP_058118102.1

16. 3-oxoacyl-[acyl-carrier-protein] synthase (n-C12:0), EC 2.3.1.86
   Decanoyl-ACP (n-C10:0ACP) + H+ + Malonyl-[acyl-carrier protein] => 3-Oxododecanoyl-[acyl-carrier protein] + Acyl carrier protein + CO2  (cytosol)
   Genes: fabF [WP_058118100_1] or WP_058118103.1

17. 3-oxoacyl-[acyl-carrier-protein] reductase (n-C12:0), EC 2.3.1.86
   3-Oxododecanoyl-[acyl-carrier protein] + H+ + NADPH <=> (R)-3-Hydroxydodecanoyl-[acyl-carrier protein] + NADP+  (cytosol)
   Genes: WP_033119239.1 or WP_058116961.1 or WP_058118101.1

18. 3-hydroxyacyl-[acyl-carrier-protein] dehydratase (n-C12:0), EC 4.2.1.59
   (R)-3-Hydroxydodecanoyl-[acyl-carrier protein] => H2O + Trans-Dodec-2-enoyl-[acyl-carrier protein]  (cytosol)
   Genes: fabZ [WP_058118099_1]

19. Enoyl-[acyl-carrier-protein] reductase (NADH) (n-C12:0), EC 2.3.1.-
   H+ + NADH + Trans-Dodec-2-enoyl-[acyl-carrier protein] => Dodecanoyl-ACP (n-C12:0ACP) + NAD+  (cytosol)
   Genes: WP_058118102.1

20. 3-oxoacyl-[acyl-carrier-protein] synthase (n-C14:0), EC 2.3.1.86
   Dodecanoyl-ACP (n-C12:0ACP) + H+ + Malonyl-[acyl-carrier protein] => 3-Oxotetradecanoyl-[acyl-carrier protein] + Acyl carrier protein + CO2  (cytosol)
   Genes: fabF [WP_058118100_1] or WP_058118103.1

21. 3-oxoacyl-[acyl-carrier-protein] reductase (n-C14:0), EC 2.3.1.86
   3-Oxotetradecanoyl-[acyl-carrier protein] + H+ + NADPH <=> (R)-3-Hydroxytetradecanoyl-[acyl-carrier protein] + NADP+  (cytosol)
   Genes: WP_033119239.1 or WP_058116961.1 or WP_058118101.1

22. 3-hydroxyacyl-[acyl-carrier-protein] dehydratase (n-C14:0), EC 4.2.1.59
   (R)-3-Hydroxytetradecanoyl-[acyl-carrier protein] => H2O + Trans-Tetradec-2-enoyl-[acyl-carrier protein]  (cytosol)
   Genes: fabZ [WP_058118099_1]

23. Enoyl-[acyl-carrier-protein] reductase (NADH) (n-C14:0), EC 2.3.1.-
   H+ + NADH + Trans-Tetradec-2-enoyl-[acyl-carrier protein] => Myristoyl-ACP (n-C14:0ACP) + NAD+  (cytosol)
   Genes: WP_058118102.1

24. 3-oxoacyl-[acyl-carrier-protein] synthase (n-C16:0), EC 2.3.1.86
   H+ + Malonyl-[acyl-carrier protein] + Myristoyl-ACP (n-C14:0ACP) => 3-Oxohexadecanoyl-[acyl-carrier protein] + Acyl carrier protein + CO2  (cytosol)
   Genes: fabF [WP_058118100_1] or WP_058118103.1

25. 3-oxoacyl-[acyl-carrier-protein] reductase (n-C16:0), EC 2.3.1.86
   3-Oxohexadecanoyl-[acyl-carrier protein] + H+ + NADPH <=> R-3-hydroxypalmitoyl-[acyl-carrier protein] + NADP+  (cytosol)
   Genes: WP_033119239.1 or WP_058116961.1 or WP_058118101.1

26. 3-hydroxyacyl-[acyl-carrier-protein] dehydratase (n-C16:0), EC 4.2.1.59
   R-3-hydroxypalmitoyl-[acyl-carrier protein] => H2O + Trans-Hexadec-2-enoyl-[acyl-carrier protein]  (cytosol)
   Genes: fabZ [WP_058118099_1]

27. Enoyl-[acyl-carrier-protein] reductase (NADH) (n-C16:0), EC 1.3.1.9
   H+ + NADH + Trans-Hexadec-2-enoyl-[acyl-carrier protein] => NAD+ + Palmitoyl-ACP (n-C16:0ACP)  (cytosol)
   Genes: WP_058118102.1

28. 3-oxoacyl-[acyl-carrier-protein] synthase (n-C18:0), EC 2.3.1.41
   H+ + Malonyl-[acyl-carrier protein] + Palmitoyl-ACP (n-C16:0ACP) => 3-Oxooctadecanoyl-[acyl-carrier protein] + Acyl carrier protein + CO2  (cytosol)
   Genes: fabF [WP_058118100_1] or WP_058118103.1

29. 3-oxoacyl-[acyl-carrier-protein] reductase (n-C18:0), EC 1.1.1.100
   3-Oxooctadecanoyl-[acyl-carrier protein] + H+ + NADPH <=> (R)-3-Hydroxyoctadecanoyl-[acyl-carrier protein] + NADP+  (cytosol)
   Genes: WP_033119239.1 or WP_058116961.1 or WP_058118101.1

30. 3-hydroxyacyl-[acyl-carrier-protein] dehydratase (n-C18:0), EC 4.2.1.61
   (R)-3-Hydroxyoctadecanoyl-[acyl-carrier protein] => H2O + Trans-octadec-2-enoyl-[acyl-carrier protein]  (cytosol)
   Genes: fabZ [WP_058118099_1]

31. Enoyl-[acyl-carrier-protein] reductase (NADH) (n-C18:0), EC 1.3.1.9
   H+ + NADH + Trans-octadec-2-enoyl-[acyl-carrier protein] => NAD+ + Octadecanoyl-ACP (n-C18:0ACP)  (cytosol)
   Genes: WP_058118102.1

32. Acyl-[acyl-carrier-protein] synthetase (n-C14:0), EC 6.2.1.20
   Acyl carrier protein + ATP + Tetradecanoate (n-C14:0) => AMP + Myristoyl-ACP (n-C14:0ACP) + Diphosphate  (cytosol)
   Genes: WP_058118648.1

33. Acyl-[acyl-carrier-protein] synthetase  (n-C14:1), EC 6.2.1.20
   Acyl carrier protein + ATP + Tetradecenoate (n-C14:1) => AMP + Diphosphate + Cis-tetradec-7-enoyl-[acyl-carrier protein] (n-C14:1)  (cytosol)
   Genes: WP_058118648.1

34. 3-oxoacyl-[acyl-carrier-protein] synthase (n-C16:1), EC 2.3.1.41
   H+ + Malonyl-[acyl-carrier protein] + Cis-tetradec-7-enoyl-[acyl-carrier protein] (n-C14:1) => 3-oxo-cis-palm-9-eoyl-[acyl-carrier protein] + Acyl carrier protein + CO2  (cytosol)
   Genes: fabF [WP_058118100_1] or WP_058118103.1

35. 3-oxoacyl-[acyl-carrier-protein] reductase (n-C16:1), EC 1.1.1.100
   3-oxo-cis-palm-9-eoyl-[acyl-carrier protein] + H+ + NADPH => (R)-3-hydroxy-cis-palm-9-eoyl-[acyl-carrier protein] + NADP+  (cytosol)
   Genes: WP_033119239.1 or WP_058116961.1 or WP_058118101.1

36. 3-hydroxyacyl-[acyl-carrier-protein] dehydratase (n-C16:1), EC 4.2.1.61
   (R)-3-hydroxy-cis-palm-9-eoyl-[acyl-carrier protein] => H2O + Trans-3-cis-9-palmitoleoyl-[acyl-carrier protein]  (cytosol)
   Genes: fabZ [WP_058118099_1]

37. Enoyl-[acyl-carrier-protein] reductase (NADH) (n-C16:1), EC 1.3.1.9
   H+ + NADH + Trans-3-cis-9-palmitoleoyl-[acyl-carrier protein] => Cis-hexadec-9-enoyl-[acyl-carrier protein] (n-C16:1) + NAD+  (cytosol)
   Genes: WP_058118102.1

38. 3-oxoacyl-[acyl-carrier-protein] synthase (n-C18:1), EC 2.3.1.179
   H+ + Cis-hexadec-9-enoyl-[acyl-carrier protein] (n-C16:1) + Malonyl-[acyl-carrier protein] => 3-oxo-cis-vacc-11-enoyl-[acyl-carrier protein] + Acyl carrier protein + CO2  (cytosol)
   Genes: fabF [WP_058118100_1] or WP_058118103.1

39. 3-oxoacyl-[acyl-carrier-protein] reductase (n-C18:1), EC 1.1.1.100
   3-oxo-cis-vacc-11-enoyl-[acyl-carrier protein] + H+ + NADPH => (R)-3-hydroxy-cis-vacc-11-enoyl-[acyl-carrier protein] + NADP+  (cytosol)
   Genes: WP_033119239.1 or WP_058116961.1 or WP_058118101.1

40. 3-hydroxyacyl-[acyl-carrier-protein] dehydratase (n-C18:1), EC 4.2.1.61
   (R)-3-hydroxy-cis-vacc-11-enoyl-[acyl-carrier protein] => H2O + Trans-3-cis-11-vacceoyl-[acyl-carrier protein]  (cytosol)
   Genes: fabZ [WP_058118099_1]

41. Enoyl-[acyl-carrier-protein] reductase (NADH) (n-C18:1), EC 1.3.1.9
   H+ + NADH + Trans-3-cis-11-vacceoyl-[acyl-carrier protein] => NAD+ + Cis-octadec-11-enoyl-[acyl-carrier protein] (n-C18:1)  (cytosol)
   Genes: WP_058118102.1

42. Acyl-[acyl-carrier-protein] synthetase  (n-C16:0), EC 6.2.1.20
   Acyl carrier protein + ATP + Hexadecanoate (n-C16:0) => AMP + Palmitoyl-ACP (n-C16:0ACP) + Diphosphate  (cytosol)
   Genes: WP_058118648.1

43. Acyl-[acyl-carrier-protein] synthetase  (n-C16:1)
   Acyl carrier protein + ATP + Hexadecenoate (n-C16:1) => AMP + Cis-hexadec-9-enoyl-[acyl-carrier protein] (n-C16:1) + Diphosphate  (cytosol)
   Genes: WP_058118648.1

44. Acyl-[acyl-carrier-protein] synthetase  (n-C18:1)
   Acyl carrier protein + ATP + Octadecenoate (n-C18:1) => AMP + Cis-octadec-11-enoyl-[acyl-carrier protein] (n-C18:1) + Diphosphate  (cytosol)
   Genes: WP_058118648.1

45. Acyl-[acyl-carrier-protein] synthetase  (n-C18:0), EC 6.2.1.20
   Acyl carrier protein + ATP + Octadecanoate (n-C18:0) => AMP + Octadecanoyl-ACP (n-C18:0ACP) + Diphosphate  (cytosol)
   Genes: WP_058118648.1

46. Acyl-[acyl-carrier-protein] synthetase  (n-C12:0), EC 6.2.1.
   Acyl carrier protein + ATP + Dodecanoate (n-C12:0) => AMP + Dodecanoyl-ACP (n-C12:0ACP) + Diphosphate  (cytosol)
   Genes: WP_058118648.1

47. Acyl-[acyl-carrier-protein] synthetase  (n-C10:0), EC 6.2.1.20
   Acyl carrier protein + ATP + Decanoate (n-C10:0) => AMP + Decanoyl-ACP (n-C10:0ACP) + Diphosphate  (cytosol)
   Genes: WP_058118648.1

48. Acyl-[acyl-carrier-protein] synthetase  (n-C8:0), EC 6.2.1.
   Acyl carrier protein + ATP + Octanoate (n-C8:0) => AMP + Octanoyl-ACP (n-C8:0ACP) + Diphosphate  (cytosol)
   Genes: WP_058118648.1

49. Trans-2-decenoyl-ACP isomerase
   Trans-Dec-2-enoyl-[acyl-carrier protein] <=> Cis-dec-3-enoyl-[acyl-carrier protein] (n-C10:1)  (cytosol)

50. 3-oxoacyl-[acyl-carrier-protein] synthase (n-C12:1), EC 2.3.1.41
   Cis-dec-3-enoyl-[acyl-carrier protein] (n-C10:1) + H+ + Malonyl-[acyl-carrier protein] => 3-oxo-cis-dodec-5-enoyl-[acyl-carrier protein] + Acyl carrier protein + CO2  (cytosol)
   Genes: fabF [WP_058118100_1] or WP_058118103.1

51. 3-oxoacyl-[acyl-carrier-protein] reductase (n-C12:1), EC 1.1.1.100
   3-oxo-cis-dodec-5-enoyl-[acyl-carrier protein] + H+ + NADPH => (R)-3-hydroxy-cis-dodec-5-enoyl-[acyl-carrier protein] + NADP+  (cytosol)
   Genes: WP_033119239.1 or WP_058116961.1 or WP_058118101.1

52. 3-hydroxyacyl-[acyl-carrier-protein] dehydratase (n-C12:1), EC 4.2.1.61
   (R)-3-hydroxy-cis-dodec-5-enoyl-[acyl-carrier protein] => H2O + Trans-3-cis-5-dodecenoyl-[acyl-carrier protein]  (cytosol)
   Genes: fabZ [WP_058118099_1]

53. Enoyl-[acyl-carrier-protein] reductase (NADH) (n-C12:1), EC 1.3.1.9
   H+ + NADH + Trans-3-cis-5-dodecenoyl-[acyl-carrier protein] => Cis-dodec-5-enoyl-[acyl-carrier protein] (n-C12:1) + NAD+  (cytosol)
   Genes: WP_058118102.1

54. 3-oxoacyl-[acyl-carrier-protein] synthase (n-C14:1), EC 2.3.1.41
   Cis-dodec-5-enoyl-[acyl-carrier protein] (n-C12:1) + H+ + Malonyl-[acyl-carrier protein] => 3-oxo-cis-myristol-7-eoyl-[acyl-carrier protein] + Acyl carrier protein + CO2  (cytosol)
   Genes: fabF [WP_058118100_1] or WP_058118103.1

55. 3-oxoacyl-[acyl-carrier-protein] reductase (n-C14:1), EC 1.1.1.100
   3-oxo-cis-myristol-7-eoyl-[acyl-carrier protein] + H+ + NADPH => (R)-3-hydroxy-cis-myristol-7-eoyl-[acyl-carrier protein] + NADP+  (cytosol)
   Genes: WP_033119239.1 or WP_058116961.1 or WP_058118101.1

56. 3-hydroxyacyl-[acyl-carrier-protein] dehydratase (n-C14:1), EC 4.2.1.61
   (R)-3-hydroxy-cis-myristol-7-eoyl-[acyl-carrier protein] => H2O + Trans-3-cis-7-myristoleoyl-[acyl-carrier protein]  (cytosol)
   Genes: fabZ [WP_058118099_1]

57. Enoyl-[acyl-carrier-protein] reductase (NADH) (n-C14:1), EC 1.3.1.9
   H+ + NADH + Trans-3-cis-7-myristoleoyl-[acyl-carrier protein] => NAD+ + Cis-tetradec-7-enoyl-[acyl-carrier protein] (n-C14:1)  (cytosol)
   Genes: WP_058118102.1

58. D-alanine-D-alanine ligase (reversible), EC 6.3.2.4
   2 D-Alanine + ATP <=> ADP + D-Alanyl-D-alanine + H+ + Phosphate  (cytosol)
   Genes: WP_033119017.1 or WP_058117788.1

59. UDP-N-acetylmuramoyl-L-alanyl-D-glutamyl-meso-2,6-diaminopimeloyl-D-alanyl-D-alanine synthetase, EC 6.3.2.10
   D-Alanyl-D-alanine + ATP + UDP-N-acetylmuramoyl-L-alanyl-D-gamma-glutamyl-meso-2,6-diaminopimelate => ADP + H+ + Phosphate + UDP-N-acetylmuramoyl-L-alanyl-D-glutamyl-meso-2,6-diaminopimeloyl-D-alanyl-D-alanine  (cytosol)
   Genes: WP_033118999.1

60. Phospho-N-acetylmuramoyl-pentapeptide-transferase (meso-2,6-diaminopimelate), EC 2.7.8.13
   Undecaprenyl phosphate + UDP-N-acetylmuramoyl-L-alanyl-D-glutamyl-meso-2,6-diaminopimeloyl-D-alanyl-D-alanine => Undecaprenyl-diphospho-N-acetylmuramoyl-L-alanyl-D-glutamyl-meso-2,6-diaminopimeloyl-D-alanyl-D-alanine + UMP  (cytosol)
   Genes: WP_058117312.1

61. UDP-N-acetylglucosamine-N-acetylmuramyl-(pentapeptide)pyrophosphoryl-undecaprenol N-acetylglucosamine transferase, EC 2.4.1.227
   UDP-N-acetyl-D-glucosamine + Undecaprenyl-diphospho-N-acetylmuramoyl-L-alanyl-D-glutamyl-meso-2,6-diaminopimeloyl-D-alanyl-D-alanine => H+ + Undecaprenyl-diphospho-N-acetylmuramoyl-(N-acetylglucosamine)-L-ala-D-glu-meso-2,6-diaminopimeloyl-D-ala-D-ala + UDP  (cytosol)
   Genes: WP_033116368.1 or WP_058117313.1

62. Ethanolamine ammonia-lyase, EC 4.3.1.7
   Ethanolamine => Acetaldehyde + Ammonium  (cytosol)
   Genes: (eutC [WP_033119085_1] and SRB521_RS12930 [WP_058118292_1]) or (WP_058118125.1 and SRB521_RS12930 [WP_058118292_1])

63. Fatty-acid-CoA thioesterase (decanoate), EC 3.1.2.2
   Decanoyl-CoA (n-C10:0CoA) + H2O => CoA + Decanoate (n-C10:0) + H+  (cytosol)

64. Fatty-acid-CoA thioesterase (tetradecanoate), EC 3.1.2.2
   H2O + Tetradecanoyl-CoA (n-C14:0CoA) => CoA + H+ + Tetradecanoate (n-C14:0)  (cytosol)

65. Fatty-acid-CoA thioesterase (hexanoate)
   H2O + Hexanoyl-CoA (n-C6:0CoA) => CoA + H+ + Hexanoate (n-C6:0)  (cytosol)

66. Fatty-acid-CoA thioesterase (octanoate)
   H2O + Octanoyl-CoA (n-C8:0CoA) => CoA + H+ + Octanoate (n-C8:0)  (cytosol)

67. Fatty-acid-CoA ligase (tetradecenoate transport via vectoral Co-A coupling)
   ATP [cytosol] + CoA [cytosol] + H+ [periplasm] + Tetradecenoate (n-C14:1) [periplasm] => AMP [cytosol] + H+ [cytosol] + Diphosphate [cytosol] + Tetradecenoyl-CoA (n-C14:1CoA) [cytosol]

68. Fatty-acid-CoA thioesterase (tetradecenoate)
   H2O + Tetradecenoyl-CoA (n-C14:1CoA) => CoA + H+ + Tetradecenoate (n-C14:1)  (cytosol)

69. Fatty-acid-CoA ligase (hexadecenoate transport via vectoral Co-A coupling)
   ATP [cytosol] + CoA [cytosol] + H+ [periplasm] + Hexadecenoate (n-C16:1) [periplasm] => AMP [cytosol] + H+ [cytosol] + Hexadecenoyl-CoA (n-C16:1CoA) [cytosol] + Diphosphate [cytosol]

70. Fatty-acid-CoA thioesterase (hexadecenoate)
   H2O + Hexadecenoyl-CoA (n-C16:1CoA) => CoA + H+ + Hexadecenoate (n-C16:1)  (cytosol)

71. Fatty-acid-CoA ligase (octadecanoate transport via vectoral Co-A coupling)
   ATP [cytosol] + CoA [cytosol] + H+ [periplasm] + Octadecanoate (n-C18:0) [periplasm] => AMP [cytosol] + H+ [cytosol] + Diphosphate [cytosol] + Stearoyl-CoA (n-C18:0CoA) [cytosol]

72. Glucosamine-1-phosphate N-acetyltransferase, EC 2.3.1.157
   Acetyl-CoA + D-Glucosamine 1-phosphate => N-Acetyl-D-glucosamine 1-phosphate + CoA + H+  (cytosol)
   Genes: WP_033118295.1

73. UDP-N-acetylglucosamine diphosphorylase, EC 2.7.7.23
   N-Acetyl-D-glucosamine 1-phosphate + H+ + UTP => Diphosphate + UDP-N-acetyl-D-glucosamine  (cytosol)
   Genes: WP_033118295.1

74. UDP-N-acetylglucosamine 1-carboxyvinyltransferase, EC 2.5.1.7
   Phosphoenolpyruvate + UDP-N-acetyl-D-glucosamine => Phosphate + UDP-N-acetyl-3-O-(1-carboxyvinyl)-D-glucosamine  (cytosol)
   Genes: WP_033116222.1 or WP_033118076.1

75. UDP-N-acetylenolpyruvoylglucosamine reductase, EC 1.3.1.98
   H+ + NADPH + UDP-N-acetyl-3-O-(1-carboxyvinyl)-D-glucosamine => NADP+ + UDP-N-acetylmuramate  (cytosol)
   Genes: WP_058117584.1

76. UDP-N-acetylmuramoyl-L-alanine synthetase, EC 6.3.2.8
   L-Alanine + ATP + UDP-N-acetylmuramate => ADP + H+ + Phosphate + UDP-N-acetylmuramoyl-L-alanine  (cytosol)
   Genes: WP_058117237.1

77. UDP-N-acetylmuramoyl-L-alanyl-D-glutamate synthetase, EC 6.3.2.9
   ATP + D-Glutamate + UDP-N-acetylmuramoyl-L-alanine => ADP + H+ + Phosphate + UDP-N-acetylmuramoyl-L-alanyl-D-glutamate  (cytosol)
   Genes: WP_058117719.1

78. UDP-N-acetylmuramoyl-L-alanyl-D-glutamyl-meso-2,6-diaminopimelate synthetase, EC 6.3.2.13
   Meso-2,6-Diaminoheptanedioate + ATP + UDP-N-acetylmuramoyl-L-alanyl-D-glutamate => ADP + H+ + Phosphate + UDP-N-acetylmuramoyl-L-alanyl-D-gamma-glutamyl-meso-2,6-diaminopimelate  (cytosol)
   Genes: WP_058117311.1 or WP_082635961.1

79. Alpha-D-glucose cytidylyltransferase, EC 2.7.7.33
   CTP + D-Glucose 1-phosphate + H+ <=> Diphosphate + CDP-glucose  (cytosol)
   Genes: WP_058117974.1

80. CDP glucose 4 6 dehydratase, EC 4.2.1.45
   CDP-glucose => H2O + CDP-4-dehydro-6-deoxy-D-glucose  (cytosol)

81. CDP 4 dehydro 6 deoxyglucose reductase
   H+ + NADH + CDP-4-dehydro-6-deoxy-D-glucose => H2O + NAD+ + CDP-4-dehydro-3-6-dideoxy-D-glucose  (cytosol)

82. CDP abequose synthase
   H+ + NADH + CDP-4-dehydro-3-6-dideoxy-D-glucose => NAD+ + CDP-abequose  (cytosol)

83. Abequosyl transferase
   CDP-abequose + Undecaprenyl diphosphate galactose-rhamnose-mannose => CDP + H+ + Undecaprenyl diphosphate galactose-rhamnose-mannose-abequose  (cytosol)

84. O-antigen Acetyl-Transferase
   Acetyl-CoA + Undecaprenyl diphosphate galactose-rhamnose-mannose-abequose => CoA + Undecaprenyl diphosphate galactose-rhamnose-mannose-abequose-acetyl  (cytosol)

85. Glucose-1-phosphate thymidylyltransferase, EC 2.7.7.24
   DTTP + D-Glucose 1-phosphate + H+ => DTDPglucose + Diphosphate  (cytosol)
   Genes: WP_058117974.1 or WP_082636065.1

86. DTDPglucose 4,6-dehydratase, EC 4.2.1.46
   DTDPglucose => DTDP-4-dehydro-6-deoxy-D-glucose + H2O  (cytosol)
   Genes: WP_058117973.1 or WP_058118528.1 or WP_082636185.1

87. DTDP-4-dehydrorhamnose 3,5-epimerase, EC 5.1.3.13
   DTDP-4-dehydro-6-deoxy-D-glucose => DTDP-4-dehydro-6-deoxy-L-mannose  (cytosol)
   Genes: WP_058117971.1

88. DTDP-4-dehydrorhamnose reductase, EC 1.1.1.133
   DTDP-4-dehydro-6-deoxy-L-mannose + H+ + NADPH => DTDP-L-rhamnose + NADP+  (cytosol)

89. Rhamnosyl transferase
   DTDP-L-rhamnose + Undecaprenyl diphosphate galactose => DTDP + H+ + Undecaprenyl diphosphate galactose-rhamnose  (cytosol)

90. Mannosyl transferase
   GDP-D-mannose + Undecaprenyl diphosphate galactose-rhamnose => GDP + H+ + Undecaprenyl diphosphate galactose-rhamnose-mannose  (cytosol)

91. UTP-glucose-1-phosphate uridylyltransferase (irreversible), EC 2.7.7.9
   D-Glucose 1-phosphate + H+ + UTP => Diphosphate + UDPglucose  (cytosol)
   Genes: WP_033118930.1

92. Glutamine-fructose-6-phosphate transaminase, EC 2.6.1.16
   D-Fructose 6-phosphate + L-Glutamine => D-Glucosamine 6-phosphate + L-Glutamate  (cytosol)
   Genes: WP_058117748.1

93. Phosphoglucosamine mutase, EC 5.4.2.10
   D-Glucosamine 1-phosphate <=> D-Glucosamine 6-phosphate  (cytosol)
   Genes: WP_033116679.1

94. Glutamate racemase, EC 5.1.1.3
   D-Glutamate <=> L-Glutamate  (cytosol)
   Genes: WP_058118360.1

95. Murein D,D-carboxypeptidase (murein5p3p) (periplasm), EC 3.4.16.4
   H2O + Two linked disacharide pentapeptide and tripeptide murein units (uncrosslinked, middle of chain) => D-Alanine + Two linked disacharide tetrapeptide and tripeptide murein units (uncrosslinked, middle of chain)  (extracellular space)
   Genes: WP_033118096.1

96. Murein polymerizing transglycosylase
   2 Undecaprenyl-diphospho-N-acetylmuramoyl-(N-acetylglucosamine)-L-ala-D-glu-meso-2,6-diaminopimeloyl-D-ala-D-ala => 2 H+ + Two linked disacharide pentapeptide murein units (uncrosslinked, middle of chain) + 2 Undecaprenyl diphosphate  (extracellular space)
   Genes: WP_058117981.1

97. Murein crosslinking transpeptidase 1A:(A2pm->D-ala) (periplasm)
   Two linked disacharide pentapeptide murein units (uncrosslinked, middle of chain) => D-Alanine + Two disacharide linked murein units, pentapeptide crosslinked tetrapeptide (A2pm->D-ala) (middle of chain)  (extracellular space)
   Genes: WP_058117981.1

98. Murein D,D-carboxypeptidase (murein5px4p) (periplasm), EC 3.4.16.4
   H2O + Two disacharide linked murein units, pentapeptide crosslinked tetrapeptide (A2pm->D-ala) (middle of chain) => D-Alanine + Two disacharide linked murein units, tetrapeptide corsslinked tetrapeptide (A2pm->D-ala) (middle of chain)  (extracellular space)
   Genes: WP_033118096.1

99. Murein crosslinking transpeptidase 1B:(A2pm->A2pm) (periplasm)
   Two linked disacharide pentapeptide murein units (uncrosslinked, middle of chain) => D-Alanyl-D-alanine + Two disacharide linked murein units, pentapeptide corsslinked tripeptide (A2pm->A2pm) (middle of chain)  (extracellular space)
   Genes: WP_058117981.1

100. Murein D,D-carboxypeptidase (murein5p5p) (periplasm), EC 3.4.16.4
   H2O + Two linked disacharide pentapeptide murein units (uncrosslinked, middle of chain) => D-Alanine + Two linked disacharide pentapeptide and tetrapeptide murein units (uncrosslinked, middle of chain)  (extracellular space)
   Genes: WP_033118096.1

101. Murein D,D-carboxypeptidase (murein5p4p) (periplasm), EC 3.4.16.4
   H2O + Two linked disacharide pentapeptide and tetrapeptide murein units (uncrosslinked, middle of chain) => D-Alanine + Two linked disacharide tetrapeptide murein units (uncrosslinked, middle of chain)  (extracellular space)
   Genes: WP_033118096.1

102. Murein polymerizing transglycosylase 2 (three linked units)
   Two linked disacharide pentapeptide murein units (uncrosslinked, middle of chain) + Undecaprenyl-diphospho-N-acetylmuramoyl-(N-acetylglucosamine)-L-ala-D-glu-meso-2,6-diaminopimeloyl-D-ala-D-ala => H+ + Three linked disacharide pentapeptide murein units (uncrosslinked, middle of chain) + Undecaprenyl diphosphate  (extracellular space)
   Genes: WP_058117981.1

103. Murein crosslinking transpeptidase 1A:(A2pm->D-ala) (periplasm)
   Three linked disacharide pentapeptide murein units (uncrosslinked, middle of chain) => 2 D-Alanine + Three disacharide linked murein units (pentapeptide crosslinked tetrapeptide (A2pm->D-ala) tetrapeptide corsslinked tetrapeptide (A2pm->D-ala)) (middle of chain)  (extracellular space)
   Genes: WP_058117981.1

104. Murein D,D-carboxypeptidase (murein5px4px4p) (periplasm), EC 3.4.16.4
   H2O + Three disacharide linked murein units (pentapeptide crosslinked tetrapeptide (A2pm->D-ala) tetrapeptide corsslinked tetrapeptide (A2pm->D-ala)) (middle of chain) => D-Alanine + Three disacharide linked murein units (tetrapeptide crosslinked tetrapeptide (A2pm->D-ala) & tetrapeptide corsslinked tetrapeptide (A2pm->D-ala)) (middle of chain)  (extracellular space)
   Genes: WP_033118096.1

105. Undecaprenyl-diphosphatase (periplasm)
   H2O + Undecaprenyl diphosphate => H+ + Phosphate + Undecaprenyl phosphate  (extracellular space)
   Genes: WP_082636061.1

106. Undecaprenyl-diphosphatase
   H2O + Undecaprenyl diphosphate => H+ + Phosphate + Undecaprenyl phosphate  (cytosol)
   Genes: WP_082636061.1

107. Undecaprenol-phosphate galactosephosphotransferase
   2 H+ + Undecaprenyl phosphate + UDPgalactose => UMP + Undecaprenyl diphosphate galactose  (cytosol)

Subsystem: Cell Envelope Biosynthesis